# Sulfur cycle - Streptomyces vinaceus
KEGG pathway svn01320
Organism: Streptomyces vinaceus (Prokaryotes > Bacteria > Actinomycetota > Streptomyces)
Projected from a reference pathway through KEGG orthologs, so not all of it need apply to this organism.
Class: Pathway map

[Assimilatory sulfate reduction, sulfate => H2S (module M00176, complete in this genome)]
Step 1: Sulfate => Adenylyl sulfate. ATP + Sulfate <=> Diphosphate + Adenylyl sulfate (R00529, EC 2.7.7.4). Catalysed by sulfate adenylyltransferase subunit 1: CP980_07285; sulfate adenylyltransferase subunit 2: cysD (CP980_07280).
Step 2: Adenylyl sulfate => 3'-Phosphoadenylyl sulfate. ATP + Adenylyl sulfate <=> ADP + 3'-Phosphoadenylyl sulfate (R00509, EC 2.7.1.25). Catalysed by adenylylsulfate kinase: cysC (CP980_07275).
Step 3: 3'-Phosphoadenylyl sulfate => Sulfite. Thioredoxin + 3'-Phosphoadenylyl sulfate <=> Thioredoxin disulfide + Sulfite + Adenosine 3',5'-bisphosphate (R02021, EC 1.8.4.8). Catalysed by phosphoadenosine phosphosulfate reductase: CP980_07270.
Step 4: Sulfite => Hydrogen sulfide. Hydrogen sulfide + 3 NADP+ + 3 H2O <=> Sulfite + 3 NADPH + 3 H+ (R00858, EC 1.8.1.2). Catalysed by sulfite reductase (NADPH) flavoprotein alpha-component: CP980_02720. Alternatively: Hydrogen sulfide + 6 Oxidized ferredoxin + 3 H2O <=> Sulfite + 6 Reduced ferredoxin + 6 H+ (R00859, EC 1.8.7.1). Catalysed by sulfite reductase (ferredoxin): CP980_07260.

[Further reactions]
Hydrogen sulfide => L-Cysteine. O-Acetyl-L-serine + Hydrogen sulfide <=> L-Cysteine + Acetate (R00897, EC 2.5.1.47). Catalysed by cysteine synthase: CP980_14950, CP980_28900, CP980_29410.

[Modules complete in this genome]
Cysteine biosynthesis, serine => cysteine (M00021)
Assimilatory sulfate reduction, sulfate => H2S (M00176)
